Glycerophospholipid metabolism in Firmicutes bacterium CAG:882 (metagenomic species pangenome msp_0387)
Subsystem of Gut microbiome atlas model msp_0387, a genome-scale metabolic model of Firmicutes bacterium CAG:882 (metagenomic species pangenome msp_0387). It holds 12 reactions.
The model file names no subsystems; reactions are grouped by the subsystem or pathway that their identifiers have in BiGG, VMH, KEGG or MetaCyc, so a group may be only a fragment of its pathway.

- H2O + Phosphoethanolamine -> Phosphate + NH3 + H+ + Acetaldehyde in the cytosol. Ethanolamine-phosphate phospho-lyase (deaminating) (EC 4.2.3.2), no gene assigned.
- H2O + Glycerophosphocholine -> Glycerol-3-phosphate + Choline in the cytosol. sn-Glycero-3-phosphocholine glycerophosphohydrolase (EC 3.1.4.2, 3.1.4.46), no gene assigned.
- FAD + Glycerol-3-phosphate <-> Glycerone-phosphate + FADH2 in the cytosol. sn-Glycerol-3-phosphate:(acceptor) 2-oxidoreductase (EC 1.1.99.5), no gene assigned.
- NADH + H+ + Glycerone-phosphate -> NAD + Glycerol-3-phosphate in the cytosol. sn-Glycerol-3-phosphate:NAD+ 2-oxidoreductase (EC 1.1.1.8, 1.1.1.94, 1.1.1.261), no gene assigned.
- Glycerol-3-phosphate + CDP-diacylglycerol -> CMP + Phosphatidylglycerophosphate in the cytosol. CDPdiacylglycerol:sn-glycerol-3-phosphate 3-phosphatidyltransferase (EC 2.7.8.5), no gene assigned.
- H2O + Glycerophosphoethanolamine -> Glycerol-3-phosphate + Aminoethanol in the cytosol. sn-Glycero-3-phosphoethanolamine glycerophosphohydrolase (EC 3.1.4.2, 3.1.4.46), no gene assigned.
- CTP + 1,2-diacyl-sn-glycerol 3-phosphate <-> PPi + CDP-diacylglycerol in the cytosol. CTP:phosphatidate cytidyltransferase (EC 2.7.7.41), no gene assigned.
- CDP-diacylglycerol + Phosphatidylglycerol -> CMP + Cardiolipin in the cytosol. rxn06081 (EC 2.7.8.-), no gene assigned.
- 2 Phosphatidylglycerol <-> Glycerol + Cardiolipin in the cytosol. cardiolipin synthase (EC 2.7.8.-), no gene assigned.
- S-Adenosyl-homocysteine + H+ + Lecithin -> S-Adenosyl-L-methionine + Phosphatidyl-N-dimethylethanolamine in the cytosol. S-Adenosyl-L-methionine:phosphatidyl-N-methylethanolamine (EC 2.1.1.71), no gene assigned.
- S-Adenosyl-L-methionine + Phosphatidylethanolamine -> S-Adenosyl-homocysteine + H+ + Phosphatidyl-N-methylethanolamine in the cytosol. S-Adenosyl-L-methionine:phosphatidylethanolamine N-methyltransferase (EC 2.1.1.17), no gene assigned.
- S-Adenosyl-L-methionine + Phosphatidyl-N-methylethanolamine <-> S-Adenosyl-homocysteine + Phosphatidyl-N-dimethylethanolamine in the cytosol. S-Adenosyl-L-methionine:phosphatidyl-N-methylethanolamine (EC 2.1.1.71), no gene assigned.